Steroid degradation in Desulfosporosinus orientis (strain ATCC 19365 / DSM 765 / NCIMB 8382 / VKM B-1628)
Subsystem of Path2Models BMID000000142046, a genome-scale metabolic model of Desulfosporosinus orientis (strain ATCC 19365 / DSM 765 / NCIMB 8382 / VKM B-1628). It holds 6 reactions.
The model assigns no subsystems; reactions are grouped by the KEGG pathway of their KEGG reaction, so a group may be only a fragment of its pathway. Arrows are two-way because the pipeline did not curate directions.

1. 4,5:9,10-diseco-3-hydroxy-5,9,17-trioxoandrosta-1(10),2-diene-4-oate hydrolase ( (2Z,4Z)-2-hydroxyhexa-2,4-dienoate-forming), EC 3.7.1.17
   H2O + 3-Hydroxy-5,9,17-trioxo-4,5:9,10-disecoandrosta-1(10),2-dien-4-oate <-> H(+) + 2-Hydroxy-cis-hex-2,4-dienoate + 9,17-dioxo-1,2,3,4,10,19-hexanorandrostan-5-oate  (intracellular)

2. 3,4-Dihydroxy-9,10-secoandrosta-1,3,5(10)-triene-9,17-dione:oxygen 4,5-oxidoreductase (decyclizing), EC 1.13.11.25
   H(+) + 3-Hydroxy-5,9,17-trioxo-4,5:9,10-disecoandrosta-1(10),2-dien-4-oate <-> 3,4-dihydroxy-9,10-secoandrosta-1,3,5(10)-triene-9,17-dione + dioxygen  (intracellular)

3. 3-hydroxy-9,10-secoandrosta-1,3,5(10)-triene-9,17-dione,FMNH2:oxygen oxidoreductase, EC 1.14.14.12
   H(+) + H2O + 3,4-dihydroxy-9,10-secoandrosta-1,3,5(10)-triene-9,17-dione + flavin mononucleotide <-> FMNH2 + dioxygen + 3-hydroxy-9,10-secoandrosta-1,3,5(10)-triene-9,17-dione  (intracellular)

4. R09885
   3-hydroxy-9,10-secoandrosta-1,3,5(10)-triene-9,17-dione <-> 9alpha-hydroxyandrosta-1,4-diene-3,17-dione  (intracellular)

5. androsta-1,4-diene-3,17-dione,NADH:oxygen oxidoreductase (9alpha-hydroxylating), EC 1.14.13.142
   H2O + 9alpha-hydroxyandrosta-1,4-diene-3,17-dione + NAD(+) <-> H(+) + NADH(2-) + androsta-1,4-diene-3,17-dione + dioxygen  (intracellular)

6. androstenedione:acceptor Delta1-oxidoreductase, EC 1.3.99.4
   androstenedione + an oxidized electron acceptor <-> AH2 + androsta-1,4-diene-3,17-dione  (intracellular)